Transport, Outer Membrane Porin in an organism or community that the file does not name
Subsystem of CS_bin_1_pep (JianfengLiu1/Biohydrogen_GEMs_iMeta), a genome-scale metabolic model of an organism or community that the file does not name. It holds 28 reactions and 1 gene.
The model file names no subsystems; reactions are grouped by the subsystem or pathway that their identifiers have in BiGG, VMH, KEGG or MetaCyc, so a group may be only a fragment of its pathway.

- CO2 [extracellular space] <=> CO2 [periplasm]. CO2 transport via diffusion (extracellular to periplasm), spontaneous (no gene). MetaNetX MNXR96810.
- Hydrogen peroxide [extracellular space] <=> Hydrogen peroxide [periplasm]. Hydrogen peroxide transport via diffusion (external), spontaneous (no gene). MetaNetX MNXR98640.
- H2O [extracellular space] <=> H2O [periplasm]. H2O transport via diffusion (extracellular to periplasm), spontaneous (no gene). Rhea 29667, 29668; MetaNetX MNXR98641.
- Hydrogen [extracellular space] <=> Hydrogen [periplasm]. Hydrogen transport via diffusion (extracellular to periplasm), encoded by CS_bin_1_GM001207. MetaNetX MNXR100495.
- Methanol [extracellular space] <=> Methanol [periplasm]. Methanol transport via diffusion (extracellular to periplasm), spontaneous (no gene). Rhea 34871, 34872; MetaNetX MNXR101464.
- Ammonium [extracellular space] <=> Ammonium [periplasm]. Ammonia transport via diffusion (extracellular to periplasm), spontaneous (no gene). Rhea 28747, 28748; MetaNetX MNXR101950.
- O2 [extracellular space] <=> O2 [periplasm]. Oxygen transport via diffusion (extracellular to periplasm), spontaneous (no gene). MetaNetX MNXR102090.
Boundary reactions, extracellular space, both ways: Meso-2,6-Diaminoheptanedioate; L-alanine-D-glutamate-meso-2,6-diaminoheptanedioate; L-alanine-D-glutamate-meso-2,6-diaminoheptanedioate-D-alanine; N-Acetyl-D-glucosamine(anhydrous)N-Acetylmuramic acid; Arsenite; Butyrate (n-C4:0); Calcium; Cadmium; Chloride; Chloramphenicol; Co2+; D-Alanine; Decanoate (n-C10:0); D-Fructose; Sn-Glycero-3-phosphoethanolamine; Glycine betaine; Indole; Nickel; Trehalose; Zinc.
Boundary reactions, extracellular space, leaves the system: N-Acetylmuramate.